One subsystem of (bigg2-bar)-(iAF692).seqplus (SystemsBioinformatics/cbmpy-metadraft), a genome-scale metabolic model of an organism or community that the file does not name: 17 reactions and 22 genes.

reaction | equation | compartment | EC | gene rule | PMID
3-isopropylmalate dehydrogenase | 3-Carboxy-2-hydroxy-4-methylpentanoate + NAD+ → H+ + 3-Carboxy-4-methyl-2-oxopentanoate + NADH | cytosol | 1.1.1.85 | Mbar_A1339 | -
2-Oxo-4-methyl-3-carboxypentanoate decarboxylation | 3-Carboxy-4-methyl-2-oxopentanoate + H+ → CO2 + 4-Methyl-2-oxopentanoate | cytosol | 1.1.1.85 | - | -
Leucine transaminase | L-Leucine + 2-Oxoglutarate ⇌ L-Glutamate + 4-Methyl-2-oxopentanoate | cytosol | 2.6.1.42, 2.6.1.6, 2.6.1.67 | Mbar_A0576 | -
Valine transaminase | 2-Oxoglutarate + L-Valine ⇌ L-Glutamate + 3-Methyl-2-oxobutanoate | cytosol | 2.6.1.42, 2.6.1.6 | Mbar_A0576 | -
2-isopropylmalate synthase | Acetyl-CoA + H2O + 3-Methyl-2-oxobutanoate → H+ + 3-Carboxy-3-hydroxy-4-methylpentanoate + CoA | cytosol | 2.3.3.13 | Mbar_A0217 or Mbar_A0942 or Mbar_A0624 | -
2-isopropylmalate hydratase | H2O + 2-Isopropylmaleate ⇌ 3-Carboxy-3-hydroxy-4-methylpentanoate | cytosol | 4.2.1.33 | (Mbar_A2167 or Mbar_A2270) and Mbar_A1338 | -
Isoleucine transaminase | 2-Oxoglutarate + L-Isoleucine ⇌ L-Glutamate + (S)-3-Methyl-2-oxopentanoate | cytosol | 2.6.1.42 | Mbar_A0576 | -
Ketol-acid reductoisomerase (2,3-dihydroxy-3-methylbutanoate) | (R)-2,3-Dihydroxy-3-methylbutanoate + NADP+ ⇌ NADPH + H+ + (S)-2-Acetolactate | cytosol | 1.1.1.383, 1.1.1.86 | Mbar_A0220 | -
Acetolactate synthase | 2 Pyruvate + H+ → CO2 + (S)-2-Acetolactate | cytosol | 2.2.1.6 | (Mbar_A0219 or Mbar_A0210) and (Mbar_A2541 or Mbar_A0218 or Mbar_A0428 or Mbar_A0438) | -
Isoleucyl-tRNA synthetase | L-Isoleucine + ATP + TRNA(Ile) → Diphosphate + L-Isoleucyl-tRNA(Ile) + AMP | cytosol | 6.1.1.5 | Mbar_A3613 or Mbar_A0352 or Mbar_A1414 | -
Leucyl-tRNA synthetase | L-Leucine + ATP + TRNA(Leu) → Diphosphate + L-Leucyl-tRNA(Leu) + AMP | cytosol | 6.1.1.4 | Mbar_A2048 | -
Valyl-tRNA synthetase | TRNA(Val) + L-Valine + ATP → Diphosphate + L-Valyl-tRNA(Val) + AMP | cytosol | 6.1.1.9 | Mbar_A1976 | -
3-isopropylmalate dehydratase | 3-Carboxy-2-hydroxy-4-methylpentanoate ⇌ H2O + 2-Isopropylmaleate | cytosol | 4.2.1.33 | (Mbar_A2167 or Mbar_A2270) and Mbar_A1338 | -
Dihydroxy-acid dehydratase (2,3-dihydroxy-3-methylbutanoate) | (R)-2,3-Dihydroxy-3-methylbutanoate → H2O + 3-Methyl-2-oxobutanoate | cytosol | 4.2.1.9 | Mbar_A2069 or Mbar_A2284 | -
2-aceto-2-hydroxybutanoate synthase | Pyruvate + H+ + 2-Oxobutanoate → CO2 + (S)-2-Aceto-2-hydroxybutanoate | cytosol | 2.2.1.6 | (Mbar_A0219 or Mbar_A0210) and (Mbar_A2541 or Mbar_A0218 or Mbar_A0428 or Mbar_A0438) | -
Ketol-acid reductoisomerase (2-Acetolactate) | (S)-2-Aceto-2-hydroxybutanoate + H+ + NADPH ⇌ (R)-2,3-Dihydroxy-3-methylpentanoate + NADP+ | cytosol | 1.1.1.86 | Mbar_A0220 | -
Dihydroxy-acid dehydratase (2,3-dihydroxy-3-methylpentanoate) | (R)-2,3-Dihydroxy-3-methylpentanoate → H2O + (S)-3-Methyl-2-oxopentanoate | cytosol | 4.2.1.9 | Mbar_A2069 or Mbar_A2284 | -

Genes: Mbar_A1339, Mbar_A2069, Mbar_A2284, Mbar_A0576, Mbar_A0220, Mbar_A0219, Mbar_A0210, Mbar_A2541, Mbar_A0218, Mbar_A0428, Mbar_A0438, Mbar_A3613, Mbar_A0352, Mbar_A1414, Mbar_A2048, Mbar_A1976, Mbar_A2167, Mbar_A2270, Mbar_A1338, Mbar_A0217, Mbar_A0942, Mbar_A0624

Subsystem: Valine, Leucine, and Isoleucine Metabolism